KBase model GCF_000092225.1: Lipopolysaccharide biosynthesis
Organism: Tsukamurella paurometabola DSM 20162
18 reactions.
The model file names no subsystems; reactions are grouped by the subsystem or pathway that their identifiers have in BiGG, VMH, KEGG or MetaCyc, so a group may be only a fragment of its pathway.

reaction | equation | compartment | EC | gene rule | PMID
rxn03917_c0: D-glycero-beta-D-manno-heptose-7-phosphate aldose-ketose-isomerase | Sedoheptulose7-phosphate -> D-Glycero-D-manno-heptose7-phosphate | cytosol | 5.3.1.28 | - | -
rxn03918_c0: ATP:D-glycero-beta-D-manno-heptose 7-phosphate 1-phosphotransferase | ATP + D-Glycero-D-manno-heptose7-phosphate -> ADP + H+ + D-Glycero-D-manno-heptose1-7-bisphosphate | cytosol | 2.7.1.167 | - | -
rxn03919_c0: D-glycero-beta-D-manno-heptose 1,7-bisphosphate 7-phosphohydrolase | H2O + D-Glycero-D-manno-heptose1-7-bisphosphate -> Phosphate + D-Glycero-D-manno-heptose1-phosphate | cytosol | 3.1.3.82 | - | -
rxn03916_c0: ATP:D-glycero-beta-D-manno-heptose 1-phosphate adenylyltransferase | ATP + D-Glycero-D-manno-heptose1-phosphate -> PPi + ADP-D-glycero-D-manno-heptose | cytosol | 2.7.7.70 | - | -
rxn03511_c0: ADP-D-glycero-D-manno-heptose 6-epimerase | ADP-D-glycero-D-manno-heptose -> ADP-L-glycero-D-manno-heptose | cytosol | 5.1.3.20 | - | -
rxn02331_c0: phosphoenolpyruvate:D-arabinose-5-phosphate C-(1-carboxyvinyl)transferase (phosphate-hydrolysing, 2-carboxy-2-oxoethyl-forming) | H2O + Phosphoenolpyruvate + D-Arabinose5-phosphate -> Phosphate + 3-Deoxy-D-manno-octulosonate8-phosphate | cytosol | 2.5.1.55, 4.1.2.16 | - | -
rxn02404_c0: 3-Deoxy-D-manno-octulosonate-8-phosphate 8-phosphohydrolase | H2O + 3-Deoxy-D-manno-octulosonate8-phosphate -> Phosphate + KDO | cytosol | 3.1.3.45 | - | -
rxn02405_c0: CTP:3-deoxy-D-manno-octulosonate cytidylyltransferase | CTP + KDO -> PPi + H+ + CMP-KDO | cytosol | 2.7.7.38 | - | -
rxn03182_c0: CMP-3-deoxy-D-manno-oct-2-ulosonate:lipid IVA 3-deoxy-D-manno-oct-2-ulosonate transferase | CMP-KDO + Lipid IV(A) -> CMP + H+ + KDO-lipid IV(A) | cytosol | 2.4.99.12 | - | -
rxn03439_c0: CMP-3-deoxy-D-manno-oct-2-ulosonate:(KDO)-lipid IVA 3-deoxy-D-manno-oct-2-ulosonate transferase | CMP-KDO + KDO-lipid IV(A) -> CMP + H+ + kdo2-lipid iva | cytosol | 2.4.99.13 | - | -
rxn06865_c0: Endotoxin Synthesis (lauroyl transferase) | kdo2-lipid iva + Dodecanoyl-ACP -> Lauroyl-KDO2-lipid IV(A) + ACP | cytosol | 2.3.1.-, 2.3.1.241 | - | -
rxn06848_c0: Endotoxin Synthesis (myristoyl transferase) | Lauroyl-KDO2-lipid IV(A) + Myristoyl-ACP -> kdo2-lipid a + ACP | cytosol | 2.3.1.- | - | -
rxn06729_c0: (R)-3-Hydroxytetradecanoly-[acyl-carrier-protein]:UDP-N-acetyl-glucosamine 3-O-(3-hydroxytetradecanoyl)transferase | UDP-N-acetylglucosamine + H+ + HMA -> UDP-3-O-(beta-hydroxymyristoyl)-N-acetylglucosamine + ACP | cytosol | 2.3.1.129 | - | -
rxn03146_c0: UDP-3-O-[(3R)-3-hydroxymyristoyl]-N-acetylglucosamine amidohydrolase | H2O + UDP-3-O-(beta-hydroxymyristoyl)-N-acetylglucosamine -> Acetate + UDP-3-O-(beta-hydroxymyristoyl)-D-glucosamine | cytosol | 3.5.1.108 | - | -
rxn06723_c0: (3R)-3-hydroxymyristoyl-[acyl-carrier protein]:UDP-3-O-[(3R)-3-hydroxymyristoyl]-alpha-D-glucosamine N-acetyltransferase | UDP-3-O-(beta-hydroxymyristoyl)-D-glucosamine + HMA -> UDP-2,3-bis(3-hydroxytetradecanoyl)glucosamine + ACP | cytosol | 2.3.1.191 | - | -
rxn03159_c0: UDP-2,3-bis(3-hydroxytetradecanoyl)glucosamine:2,3-bis-(3-hydroxytetradecanoyl)-alpha-D-glucosaminyl-1-phosphate 2,3-bis(3-hydroxytetradecanoyl)-glucosaminyltransferase | UDP-2,3-bis(3-hydroxytetradecanoyl)glucosamine + Lipid X -> UDP + Lipid A disaccharide | cytosol | 2.4.1.182 | - | -
rxn03181_c0: ATP:2,3,2',3'-tetrakis(3-hydroxytetradecanoyl)-D-glucosaminyl-beta-D-1,6-glucosaminyl-alpha-phosphate 4-O'-phosphotransferase | ATP + Lipid A disaccharide -> ADP + H+ + Lipid IV(A) | cytosol | 2.7.1.130 | - | -
rxn03130_c0: UDP-2,3-bis[(3R)-3-hydroxymyristoyl]-alpha-D-glucosamine 2,3-bis[(3R)-3-hydroxymyristoyl]-beta-D-glucosaminyl 1-phosphate phosphohydrolase | H2O + UDP-2,3-bis(3-hydroxytetradecanoyl)glucosamine -> 2 H+ + UMP + Lipid X | cytosol | 3.6.1.54 | - | -